L-lysine biosynthesis V in an organism or community that the file does not name
Subsystem of SRR22360832_bin.28 (ParkinsonLab/Chicken_microbiome), a genome-scale metabolic model of an organism or community that the file does not name. It holds 5 reactions and 2 genes.

1. Isocitrate:NAD+ oxidoreductase (decarboxylating), EC 1.1.1.87, 1.1.1.286
   NAD + Isocitrate → CO2 + NADH + 2-Oxoglutarate  (cytosol)
   Genes: k141_159097_9126_8071
   KEGG R00709; MetaNetX MNXR100782

2. L-2-Aminoadipate:2-oxoglutarate aminotransferase, EC 2.6.1.39
   2-Oxoglutarate + L-2-Aminoadipate ⇌ L-Glutamate + 2-Oxoadipate  (cytosol)
   Genes: k141_29737_20132_18942
   KEGG R01939; MetaNetX MNXR95160

3. (1R,2S)-1-hydroxybutane-1,2,4-tricarboxylate:NAD+ oxidoreductase (decarboxylating), EC 1.1.1.87, 1.1.1.286
   NAD + Homoisocitrate → CO2 + NADH + 2-Oxoadipate  (cytosol)
   Genes: k141_159097_9126_8071
   KEGG R01934; MetaNetX MNXR107239

4. Isocitrate:NAD+ oxidoreductase (decarboxylating), EC 1.1.1.87, 1.1.1.286
   NAD + D-threo-Isocitric acid → CO2 + NADH + 2-Oxoglutarate  (cytosol)
   Genes: k141_159097_9126_8071

5. Isocitrate:NAD+ oxidoreductase (decarboxylating), EC 1.1.1.87, 1.1.1.286
   NAD + D-erythro-Isocitric acid → CO2 + NADH + 2-Oxoglutarate  (cytosol)
   Genes: k141_159097_9126_8071

Genes: k141_159097_9126_8071, k141_29737_20132_18942